One subsystem of EMBL GEMs Clostridium sporosphaeroides DSM 1294 VPI 4527, a genome-scale metabolic model of Clostridium sporosphaeroides DSM 1294 VPI 4527: 47 reactions and 13 genes.
The model file names no subsystems; reactions are grouped by the subsystem or pathway that their identifiers have in BiGG, VMH, KEGG or MetaCyc, so a group may be only a fragment of its pathway.

1. Acyl-CoA dehydrogenase (butanoyl-CoA), EC 1.3.99.3
   Butanoyl-CoA + FAD ⇌ Crotonoyl-CoA + FADH2  (cytosol)

2. 3-hydroxyacyl-CoA dehydratase (3-hydroxybutanoyl-CoA), EC 4.2.1.55
   (S)-3-Hydroxybutanoyl-CoA ⇌ Crotonoyl-CoA + H2O  (cytosol)
   Genes: WP_020072341.1 or WP_020074515.1

3. Acyl-CoA dehydrogenase (octanoyl-CoA), EC 1.3.99.3
   FAD + Octanoyl-CoA (n-C8:0CoA) ⇌ FADH2 + Trans-Oct-2-enoyl-CoA  (cytosol)

4. 3-hydroxyacyl-CoA dehydratase (3-hydroxyoctanoyl-CoA), EC 4.2.1.74
   (S)-3-Hydroxyoctanoyl-CoA ⇌ H2O + Trans-Oct-2-enoyl-CoA  (cytosol)
   Genes: WP_020072341.1 or WP_020072422.1 or WP_020074515.1

5. Acyl-CoA dehydrogenase (dodecanoyl-CoA), EC 1.3.99.3
   Dodecanoyl-CoA (n-C12:0CoA) + FAD → Trans-Dodec-2-enoyl-CoA + FADH2  (cytosol)

6. 3-hydroxyacyl-CoA dehydratase (3-hydroxydodecanoyl-CoA), EC 4.2.1.74
   (S)-3-Hydroxydodecanoyl-CoA ⇌ Trans-Dodec-2-enoyl-CoA + H2O  (cytosol)
   Genes: WP_020072341.1 or WP_020074515.1

7. 3-cis-2-trans-enoyl-CoA isomerase, EC 5.3.3.8
   Tetradecenoyl-CoA (n-C14:1CoA) ⇌ Trans-Tetradec-2-enoyl-CoA  (cytosol)
   Genes: WP_020072341.1 or WP_020074442.1 or WP_020074515.1

8. 3-hydroxyacyl-CoA dehydratase (3-hydroxytetradecanoyl-CoA), EC 4.2.1.74
   (S)-3-Hydroxytetradecanoyl-CoA ⇌ H2O + Trans-Tetradec-2-enoyl-CoA  (cytosol)
   Genes: WP_020072341.1 or WP_020072422.1 or WP_020074515.1

9. 3-cis-2-trans-enoyl-CoA isomerase, EC 5.3.3.8
   Hexadecenoyl-CoA (n-C16:1CoA) ⇌ Trans-Hexadec-2-enoyl-CoA  (cytosol)
   Genes: WP_020072341.1 or WP_020074442.1 or WP_020074515.1

10. Acyl-CoA dehydrogenase (hexadecanoyl-CoA), EC 1.3.99.3
   FAD + Palmitoyl-CoA (n-C16:0CoA) ⇌ FADH2 + Trans-Hexadec-2-enoyl-CoA  (cytosol)

11. 3-hydroxyacyl-CoA dehydratase (3-hydroxyhexadecanoyl-CoA), EC 4.2.1.74
   (S)-3-Hydroxyhexadecanoyl-CoA ⇌ H2O + Trans-Hexadec-2-enoyl-CoA  (cytosol)
   Genes: WP_020072341.1 or WP_020072422.1 or WP_020074515.1

12. 3-cis-2-trans-enoyl-CoA isomerase, EC 5.3.3.8
   Octadecenoyl-CoA (n-C18:1CoA) ⇌ Trans-Octadec-2-enoyl-CoA  (cytosol)
   Genes: WP_020072341.1 or WP_020074442.1 or WP_020074515.1

13. 3-hydroxyacyl-CoA dehydratase (3-hydroxyoctadecanoyl-CoA), EC 4.2.1.134
   (S)-3-Hydroxyoctadecanoyl-CoA ⇌ H2O + Trans-Octadec-2-enoyl-CoA  (cytosol)
   Genes: WP_020072341.1 or WP_020074515.1

14. Acetyl-CoA C-acetyltransferase, EC 2.3.1.9
   2 Acetyl-CoA ⇌ Acetoacetyl-CoA + CoA  (cytosol)
   Genes: WP_020074521.1 or WP_027103858.1

15. 3-hydroxyacyl-CoA dehydrogenase (acetoacetyl-CoA), EC 1.1.1.35
   Acetoacetyl-CoA + H+ + NADH ⇌ (S)-3-Hydroxybutanoyl-CoA + NAD+  (cytosol)
   Genes: WP_020072425.1 or WP_020074522.1

16. 3-hydroxyacyl-CoA dehydrogenase (acetoacetyl-CoA), EC 1.1.1.35
   (S)-3-Hydroxybutanoyl-CoA + NAD+ → Acetoacetyl-CoA + H+ + NADH  (cytosol)
   Genes: WP_020074442.1

17. Acetyl-CoA C-acyltransferase (butanoyl-CoA) (r), EC 2.3.1.9
   Acetyl-CoA + Butanoyl-CoA ⇌ 3-Oxohexanoyl-CoA + CoA  (cytosol)
   Genes: WP_020074521.1 or WP_027103858.1

18. 3-hydroxyacyl-CoA dehydrogenase (3-oxohexanoyl-CoA), EC 1.1.1.35
   3-Oxohexanoyl-CoA + H+ + NADH ⇌ (S)-3-Hydroxyhexanoyl-CoA + NAD+  (cytosol)
   Genes: WP_020072425.1 or WP_020074522.1

19. 3-hydroxyacyl-CoA dehydratase (3-hydroxyhexanoyl-CoA), EC 4.2.1.74
   (S)-3-Hydroxyhexanoyl-CoA ⇌ H2O + Trans-Hex-2-enoyl-CoA  (cytosol)
   Genes: WP_020072341.1 or WP_020072422.1 or WP_020074515.1

20. 3-hydroxyacyl-CoA dehydrogenase (3-oxohexanoyl-CoA), EC 1.1.1.35
   (S)-3-Hydroxyhexanoyl-CoA + NAD+ → 3-Oxohexanoyl-CoA + H+ + NADH  (cytosol)
   Genes: WP_020074442.1

21. Acetyl-CoA C-acyltransferase (hexanoyl-CoA) (r), EC 2.3.1.9
   Acetyl-CoA + Hexanoyl-CoA (n-C6:0CoA) ⇌ 3-Oxooctanoyl-CoA + CoA  (cytosol)
   Genes: WP_027103858.1

22. 3-hydroxyacyl-CoA dehydrogenase (3-oxooctanoyl-CoA), EC 1.1.1.35
   3-Oxooctanoyl-CoA + H+ + NADH ⇌ (S)-3-Hydroxyoctanoyl-CoA + NAD+  (cytosol)
   Genes: WP_020072425.1 or WP_020074522.1

23. 3-hydroxyacyl-CoA dehydrogenase (3-oxooctanoyl-CoA), EC 1.1.1.35
   (S)-3-Hydroxyoctanoyl-CoA + NAD+ → 3-Oxooctanoyl-CoA + H+ + NADH  (cytosol)
   Genes: WP_020074442.1

24. Acetyl-CoA C-acyltransferase (octanoyl-CoA) (r), EC 2.3.1.9
   Acetyl-CoA + Octanoyl-CoA (n-C8:0CoA) ⇌ 3-Oxodecanoyl-CoA + CoA  (cytosol)
   Genes: WP_027103858.1

25. 3-hydroxyacyl-CoA dehydrogenase (3-oxodecanoyl-CoA), EC 1.1.1.35
   3-Oxodecanoyl-CoA + H+ + NADH ⇌ (S)-3-Hydroxydecanoyl-CoA + NAD+  (cytosol)
   Genes: WP_020072425.1 or WP_020074522.1

26. 3-hydroxyacyl-CoA dehydratase (3-hydroxydecanoyl-CoA), EC 4.2.1.74
   (S)-3-Hydroxydecanoyl-CoA ⇌ Trans-Dec-2-enoyl-CoA + H2O  (cytosol)
   Genes: WP_020072341.1 or WP_020072422.1 or WP_020074515.1

27. 3-hydroxyacyl-CoA dehydrogenase (3-oxodecanoyl-CoA), EC 1.1.1.35
   (S)-3-Hydroxydecanoyl-CoA + NAD+ → 3-Oxodecanoyl-CoA + H+ + NADH  (cytosol)
   Genes: WP_020074442.1

28. Acetyl-CoA C-acyltransferase (decanoyl-CoA) (r), EC 2.3.1.9
   3-Oxododecanoyl-CoA + CoA → Acetyl-CoA + Decanoyl-CoA (n-C10:0CoA)  (cytosol)
   Genes: WP_027103858.1

29. Acetyl-CoA C-acyltransferase (dodecanoyl-CoA) (r), EC 2.3.1.9
   Acetyl-CoA + Dodecanoyl-CoA (n-C12:0CoA) ⇌ 3-Oxotetradecanoyl-CoA + CoA  (cytosol)
   Genes: WP_027103858.1

30. 3-hydroxyacyl-CoA dehydrogenase (3-oxotetradecanoyl-CoA), EC 1.1.1.35
   3-Oxotetradecanoyl-CoA + H+ + NADH ⇌ (S)-3-Hydroxytetradecanoyl-CoA + NAD+  (cytosol)
   Genes: WP_020072425.1 or WP_020074522.1

31. 3-hydroxyacyl-CoA dehydrogenase (3-oxotetradecanoyl-CoA), EC 1.1.1.35
   (S)-3-Hydroxytetradecanoyl-CoA + NAD+ → 3-Oxotetradecanoyl-CoA + H+ + NADH  (cytosol)
   Genes: WP_020074442.1

32. Acetyl-CoA C-acyltransferase (tetradecanoyl-CoA) (r), EC 2.3.1.9
   Acetyl-CoA + Tetradecanoyl-CoA (n-C14:0CoA) ⇌ 3-Oxohexadecanoyl-CoA + CoA  (cytosol)
   Genes: WP_027103858.1

33. 3-hydroxyacyl-CoA dehydrogenase (3-oxohexadecanoyl-CoA), EC 1.1.1.35
   3-Oxohexadecanoyl-CoA + H+ + NADH ⇌ (S)-3-Hydroxyhexadecanoyl-CoA + NAD+  (cytosol)
   Genes: WP_020072425.1 or WP_020074522.1

34. 3-hydroxyacyl-CoA dehydrogenase (3-oxohexadecanoyl-CoA), EC 1.1.1.35
   (S)-3-Hydroxyhexadecanoyl-CoA + NAD+ → 3-Oxohexadecanoyl-CoA + H+ + NADH  (cytosol)
   Genes: WP_020074442.1

35. Acetyl-CoA acyltransferase (hexadecanoyl-CoA), (r)
   3-Oxooctadecanoyl-CoA + CoA ⇌ Acetyl-CoA + Palmitoyl-CoA (n-C16:0CoA)  (cytosol)
   Genes: WP_027103858.1

36. Acetyl-CoA carboxylase, EC 6.4.1.2
   Acetyl-CoA + ATP + Bicarbonate → ADP + H+ + Malonyl-CoA + Phosphate  (cytosol)

37. Malonyl-CoA-ACP transacylase, EC 2.3.1.86
   Acyl carrier protein + Malonyl-CoA ⇌ CoA + Malonyl-[acyl-carrier protein]  (cytosol)
   Genes: WP_009065587.1 and WP_020073362.1

38. Beta-ketoacyl-ACP synthase, EC 2.3.1.86
   Acetyl-ACP + H+ + Malonyl-[acyl-carrier protein] → Acyl carrier protein + Acetoacetyl-ACP + CO2  (cytosol)
   Genes: WP_020073360.1 or WP_020073365.1

39. Acetyl-CoA ACP transacylase, EC 2.3.1.86
   Acyl carrier protein + Acetyl-CoA ⇌ Acetyl-ACP + CoA  (cytosol)
   Genes: WP_020073360.1 or WP_020073365.1 or (WP_009065587.1 and WP_020073365.1)

40. Beta-ketoacyl-ACP synthase (2), EC 2.3.1.180
   Acetyl-CoA + H+ + Malonyl-[acyl-carrier protein] → Acetoacetyl-ACP + CO2 + CoA  (cytosol)
   Genes: WP_020073360.1 or WP_020073365.1

41. Malonyl-ACP decarboxylase, EC 4.1.1.87
   H+ + Malonyl-[acyl-carrier protein] → Acetyl-ACP + CO2  (cytosol)
   Genes: WP_020073360.1 or WP_020073365.1

42. CDP-Diacylglycerol pyrophostatase (Ecoli)
   H2O + 0.02 CDPdiacylglycerol (E coli) → CMP + 2 H+ + 0.02 Phosphatidate (E.coli)  (cytosol)

43. CDP-Diacylglycerol synthetase (Ecoli)
   CTP + H+ + 0.02 Phosphatidate (E.coli) ⇌ Diphosphate + 0.02 CDPdiacylglycerol (E coli)  (cytosol)
   Genes: WP_081626920.1

44. 3-hydroxyacyl-CoA dehydrogenase (3-oxododecanoyl-CoA), EC 1.1.1.35
   3-Oxododecanoyl-CoA + H+ + NADH ⇌ (S)-3-Hydroxydodecanoyl-CoA + NAD+  (cytosol)
   Genes: WP_020072425.1 or WP_020074522.1

45. 3-hydroxyacyl-CoA dehydrogenase (3-oxododecanoyl-CoA), EC 1.1.1.35
   (S)-3-Hydroxydodecanoyl-CoA + NAD+ → 3-Oxododecanoyl-CoA + H+ + NADH  (cytosol)
   Genes: WP_020074442.1

46. 3-hydroxyacyl-CoA dehydrogenase (3-oxooctadecanoyl-CoA), peroxisomal, EC 1.1.1.35
   3-Oxooctadecanoyl-CoA + H+ + NADH ⇌ (S)-3-Hydroxyoctadecanoyl-CoA + NAD+  (cytosol)
   Genes: WP_020072425.1 or WP_020074522.1

47. 3-hydroxyacyl-CoA dehydrogenase (3-oxooctadecanoyl-CoA), EC 1.1.1.35
   (S)-3-Hydroxyoctadecanoyl-CoA + NAD+ → 3-Oxooctadecanoyl-CoA + H+ + NADH  (cytosol)
   Genes: WP_020074442.1

Subsystem: Membrane Lipid Metabolism